One subsystem of AGORA2 Escherichia coli P0302308 14, a genome-scale metabolic model of Escherichia coli P0302308 14, version 2.01: 73 reactions and 46 genes.

1. Adenylate Kinase, EC 2.7.4.3
   AMP + ATP ⇌ 2 ADP  (cytosol)
   Genes: 1116162.3.551_17.peg

2. adenylate kinase (Inorganic triphosphate), EC 2.7.4.3
   AMP + triphosphate(5-) ⇌ ADP + Diphosphate  (cytosol)
   Genes: ECP030230814_RS02750

3. Adentylate Kinase (GTP), EC 2.7.4.10, 2.7.4.4
   AMP + GTP ⇌ ADP + GDP  (cytosol)
   Genes: 1116162.3.551_17.peg

4. Adenylate Cyclase, EC 4.6.1.1
   ATP → 3,5-cyclic AMP(1-) + Diphosphate  (cytosol)
   Genes: (ECP030230814_RS17195 or ECP030230814_RS21185) or (ECP030230814_RS17195 or ECP030230814_RS21185)

5. ADPribose Diphosphatase, EC 3.6.1.13
   ADPribose + H2O → AMP + 2 H+ + alpha-D-Ribose 5-phosphate  (cytosol)
   Genes: ECP030230814_RS17090

6. AMP nucleosidase, EC 3.2.2.4
   AMP + H2O → Adenine + alpha-D-Ribose 5-phosphate  (cytosol)
   Genes: ECP030230814_RS11180

7. adenine deaminase, EC 3.5.4.2
   Adenine + H2O + H+ → Hypoxanthine + Ammonium  (cytosol)
   Genes: ECP030230814_RS20440

8. hypoxanthine dehydrogenase, EC 1.17.1.4
   H2O + Hypoxanthine + NAD+ → H+ + NADH + Xanthine  (cytosol)
   Genes: ECP030230814_RS01790 or ECP030230814_RS15850 or ECP030230814_RS15855 or ECP030230814_RS15860

9. Purine-Nucleoside Phosphorylase (Xanthosine), EC 2.4.2.-, 2.4.2.1
   phosphate + xanthosine ⇌ alpha-D-Ribose 1-phosphate + Xanthine  (cytosol)
   Genes: ECP030230814_RS24515

10. Purine-Nucleoside Phosphorylase (Adenosine), EC 2.4.2.1
   Adenosine + phosphate ⇌ Adenine + alpha-D-Ribose 1-phosphate  (cytosol)
   Genes: ECP030230814_RS24515

11. Ap4A hydrolase, EC 3.6.1.41
   P(1),P(4)-bis(5-adenosyl) tetraphosphate(4-) + H2O → 2 ADP + 2 H+  (cytosol)
   Genes: ECP030230814_RS00245

12. 3, 5-Bisphosphate Nucleotidase, EC 3.1.3.7, 3.1.3.97
   H2O + adenosine 3,5-bismonophosphate(4-) → AMP + phosphate  (cytosol)
   Genes: ECP030230814_RS23485

13. ATPcytidine 5-Phosphotransferase, EC 2.7.1.213, 2.7.1.48
   ATP + Cytidine → ADP + CMP + H+  (cytosol)
   Genes: ECP030230814_RS11635

14. cytidine kinase (GTP), EC 2.7.1.213, 2.7.1.48
   Cytidine + GTP → CMP + GDP + H+  (cytosol)
   Genes: ECP030230814_RS11635

15. Cytidylate Kinase (CMP), EC 2.7.4.14, 2.7.4.25
   ATP + CMP ⇌ ADP + CDP  (cytosol)
   Genes: ECP030230814_RS05580

16. adenylate kinase (CTP)
   AMP + CTP ⇌ ADP + CDP  (cytosol)
   Genes: 1116162.3.551_17.peg

17. Nucleoside-Diphosphate Kinase (ATP:CDP), EC 2.7.4.6
   ATP + CDP ⇌ ADP + CTP  (cytosol)
   Genes: ECP030230814_RS14020

18. dCTP deaminase, EC 3.5.4.13
   CTP + H2O + H+ → Ammonium + UTP  (cytosol)
   Genes: ECP030230814_RS11630

19. CTP Synthase (NH3), EC 6.3.4.2
   ATP + Ammonium + UTP → ADP + CTP + 2 H+ + phosphate  (cytosol)
   Genes: ECP030230814_RS15335

20. ribonucleoside-triphosphate reductase (CTP), EC 1.17.4.2
   CTP + Reduced thioredoxin → dCTP + H2O + Oxidized thioredoxin  (cytosol)
   Genes: ECP030230814_RS23585

21. adenylate kinase (dCTP)
   AMP + dCTP ⇌ ADP + dCDP  (cytosol)
   Genes: 1116162.3.551_17.peg

22. Cytidylate Kinase (dCMP), EC 2.7.4.13, 2.7.4.14, 2.7.4.25
   ATP + dCMP ⇌ ADP + dCDP  (cytosol)
   Genes: ECP030230814_RS05580

23. Nucleoside-Diphosphate Kinase (ATP:dCDP), EC 2.7.4.6
   ATP + dCDP ⇌ ADP + dCTP  (cytosol)
   Genes: ECP030230814_RS14020

24. dCTP deaminase, EC 3.5.4.13
   dCTP + H2O + H+ → dUTP + Ammonium  (cytosol)
   Genes: ECP030230814_RS11630

25. adenylate kinase (dUTP)
   AMP + dUTP ⇌ ADP + dUDP  (cytosol)
   Genes: 1116162.3.551_17.peg

26. Nucleoside-Diphosphate Kinase (ATP:dUDP), EC 2.7.4.6
   ATP + dUDP ⇌ ADP + dUTP  (cytosol)
   Genes: ECP030230814_RS14020

27. UTPcytidine 5-phosphotransferase, EC 2.7.1.48
   Cytidine + UTP → CMP + H+ + UDP  (cytosol)
   Genes: ECP030230814_RS11635

28. Nucleoside-Diphosphate Kinase (ATP:UDP), EC 2.7.4.6
   ATP + UDP ⇌ ADP + UTP  (cytosol)
   Genes: 1116162.3.2779_16.peg

29. ribonucleoside-triphosphate reductase (UTP), EC 1.17.4.2
   Reduced thioredoxin + UTP → dUTP + H2O + Oxidized thioredoxin  (cytosol)
   Genes: ECP030230814_RS23585

30. Uridine triphosphate:AMP phosphotransferase, EC 2.7.4.10
   AMP + UTP ⇌ ADP + UDP  (cytosol)
   Genes: 1116162.3.551_17.peg

31. Ribonucleoside-Diphosphate Reductase (CDP), EC 1.17.4.1
   CDP + Reduced thioredoxin → dCDP + H2O + Oxidized thioredoxin  (cytosol)
   Genes: ECP030230814_RS12480 or (ECP030230814_RS14765 and ECP030230814_RS14760 and ECP030230814_RS14770) or ECP030230814_RS12475

32. Deoxyguanylate Kinase (dGMP:ATP), EC 2.7.4.12, 2.7.4.13, 2.7.4.8
   ATP + dGMP ⇌ ADP + dGDP  (cytosol)
   Genes: ECP030230814_RS22710 or ECP030230814_RS20335

33. adenylate kinase (dGTP)
   AMP + dGTP ⇌ ADP + dGDP  (cytosol)
   Genes: 1116162.3.551_17.peg

34. Nucleoside-Diphosphate Kinase (ATP:dGDP), EC 2.7.4.6
   ATP + dGDP ⇌ ADP + dGTP  (cytosol)
   Genes: ECP030230814_RS14020

35. Deoxyuridine Kinase (ATP:Deoxyuridine), EC 2.7.1.145, 2.7.1.21
   ATP + Deoxyuridine → ADP + dUMP + H+  (cytosol)
   Genes: ECP030230814_RS07455

36. Thymidylate Synthase, EC 2.1.1.45
   dUMP + 5,10-Methylenetetrahydrofolate → 7,8-Dihydrofolate + dTMP  (cytosol)
   Genes: 1116162.3.3105_20.peg

37. DTMP Kinase, EC 2.7.4.12, 2.7.4.13, 2.7.4.9
   ATP + dTMP → ADP + dTDP  (cytosol)
   Genes: ECP030230814_RS06790

38. adenylate kinase (dTTP)
   AMP + dTTP ⇌ ADP + dTDP  (cytosol)
   Genes: 1116162.3.551_17.peg

39. Nucleoside-Diphosphate Kinase (ATP:dTDP), EC 2.7.4.6
   ATP + dTDP ⇌ ADP + dTTP  (cytosol)
   Genes: ECP030230814_RS14020

40. Deoxyuridine Phosphorylase, EC 2.4.2.1, 2.4.2.2, 2.4.2.3, 2.4.2.4
   Deoxyuridine + phosphate ⇌ 2-Deoxy-D-ribose 1-phosphate + uracil  (cytosol)
   Genes: ECP030230814_RS24515

41. guanosine-5-triphosphate,3-diphosphate diphosphatase, EC 3.6.1.40
   Guanosine 3-diphosphate 5-triphosphate + H2O → H+ + phosphate + Guanosine 3,5-bis(diphosphate)  (cytosol)
   Genes: ECP030230814_RS21040

42. guanosine-3,5-bis(diphosphate) 3-diphosphatase, EC 3.1.7.2
   H2O + Guanosine 3,5-bis(diphosphate) → GDP + Diphosphate  (cytosol)
   Genes: ECP030230814_RS15355 or ECP030230814_RS20345

43. Inosine hydrolase, EC 3.2.2.8
   H2O + Inosine → Hypoxanthine + D-ribose  (cytosol)
   Genes: ECP030230814_RS12125 or ECP030230814_RS00120

44. Nucleoside-Diphosphate Kinase (ATP:GDP), EC 2.7.4.6
   ATP + GDP ⇌ ADP + GTP  (cytosol)
   Genes: ECP030230814_RS14020

45. 5-Nucleotidase (dAMP), EC 3.1.3.5, 3.1.3.89
   dAMP(2-) + H2O → 2-deoxyadenosine + phosphate  (cytosol)
   Genes: ECP030230814_RS02780

46. Deoxyadenosine Deaminase, EC 3.5.4.4
   2-deoxyadenosine + H2O + H+ → Deoxyinosine + Ammonium  (cytosol)
   Genes: ECP030230814_RS09250

47. 5-Nucleotidase (AMP), EC 3.1.3.5
   AMP + H2O → Adenosine + phosphate  (cytosol)
   Genes: ECP030230814_RS02780

48. 5-Nucleotidase (dGMP), EC 3.1.3.5, 3.1.3.89
   dGMP + H2O → Deoxyguanosine + phosphate  (cytosol)
   Genes: ECP030230814_RS02780

49. Ribonucleoside-Diphosphate Reductase (ADP), EC 1.17.4.1
   ADP + Reduced thioredoxin → dADP + H2O + Oxidized thioredoxin  (cytosol)
   Genes: ECP030230814_RS12480 or (ECP030230814_RS14770 and ECP030230814_RS14760 and ECP030230814_RS14765) or ECP030230814_RS12475

50. adenylate kinase (dATP)
   AMP + dATP ⇌ ADP + dADP  (cytosol)
   Genes: 1116162.3.551_17.peg

51. guanylate kinase (GMPdATP), EC 2.7.4.8
   dATP + GMP ⇌ dADP + GDP  (cytosol)
   Genes: ECP030230814_RS20335 or ECP030230814_RS22710

52. Nucleoside-Diphosphate Kinase (ATP:dADP), EC 2.7.4.6
   ATP + dADP ⇌ ADP + dATP  (cytosol)
   Genes: ECP030230814_RS14020

53. ATP:AMP Phosphotransferase Ec:2.7.4.11
   ATP + dAMP(2-) ⇌ ADP + dADP  (cytosol)
   Genes: ECP030230814_RS02750

54. Ribonucleoside-Diphosphate Reductase (GDP), EC 1.17.4.1
   GDP + Reduced thioredoxin → dGDP + H2O + Oxidized thioredoxin  (cytosol)
   Genes: ECP030230814_RS12480 or (ECP030230814_RS14770 and ECP030230814_RS14760 and ECP030230814_RS14765) or ECP030230814_RS12475

55. Ribonucleoside-Diphosphate Reductase (UDP), EC 1.17.4.1
   Reduced thioredoxin + UDP → dUDP + H2O + Oxidized thioredoxin  (cytosol)
   Genes: ECP030230814_RS12480 or (ECP030230814_RS14770 and ECP030230814_RS14760 and ECP030230814_RS14765) or ECP030230814_RS12475

56. ribonucleoside-triphosphate reductase (ATP), EC 1.17.4.2
   ATP + Reduced thioredoxin → dATP + H2O + Oxidized thioredoxin  (cytosol)
   Genes: ECP030230814_RS23585

57. ribonucleoside-triphosphate reductase (GTP), EC 1.17.4.2
   GTP + Reduced thioredoxin → dGTP + H2O + Oxidized thioredoxin  (cytosol)
   Genes: ECP030230814_RS23585

58. Sulfate Adenylyltransferase, EC 2.7.7.4
   ATP + H+ + sulfate → 5-adenylyl sulfate(2-) + Diphosphate  (cytosol)
   Genes: 1116162.3.3013_9.peg or 1116162.3.3014_10.peg

59. Adenylyl-Sulfate Kinase, EC 2.7.1.25
   5-adenylyl sulfate(2-) + ATP → ADP + H+ + Phosphoadenosine phosphosulfate  (cytosol)
   Genes: 1116162.3.3012.peg

60. Thymidine Kinase (ATP:Thymidine), EC 2.7.1.145, 2.7.1.21
   ATP + Thymidine → ADP + dTMP + H+  (cytosol)
   Genes: ECP030230814_RS07455

61. UMP Kinase, EC 2.7.4.14, 2.7.4.22, 2.7.4.4
   ATP + UMP ⇌ ADP + UDP  (cytosol)

62. Adenylosuccinate Synthase, EC 6.3.4.4
   L-aspartate + GTP + IMP → N6-(1,2-Dicarboxyethyl)-AMP + GDP + 2 H+ + phosphate  (cytosol)
   Genes: 1116162.3.4616.peg

63. ITPcytidine 5-phosphotransferase, EC 2.7.4.14
   Cytidine + ITP(3-) → CMP + H+ + IDP(3-)  (cytosol)
   Genes: ECP030230814_RS05580

64. Nucleoside-Diphosphate Kinase (ATP:IDP), EC 2.7.4.6
   ATP + IDP(3-) ⇌ ADP + ITP(3-)  (cytosol)
   Genes: ECP030230814_RS14020

65. Guanylate Kinase (GMP:ATP), EC 2.7.4.8
   ATP + GMP ⇌ ADP + GDP  (cytosol)
   Genes: ECP030230814_RS20335 or ECP030230814_RS22710

66. GMP Reductase, EC 1.7.1.7
   GMP + 2 H+ + NADPH → IMP + NADP+ + Ammonium  (cytosol)
   Genes: 1116162.3.99.peg

67. IMP Dehydrogenase, EC 1.1.1.205
   H2O + IMP + NAD+ → H+ + NADH + Xanthosine 5-phosphate  (cytosol)
   Genes: 1116162.3.2767_19.peg

68. GMP Synthase, EC 6.3.5.2
   ATP + L-glutamine + H2O + Xanthosine 5-phosphate → AMP + L-glutamate + GMP + 2 H+ + Diphosphate  (cytosol)
   Genes: 1116162.3.2768_17.peg

69. 5-Nucleotidase (GMP), EC 3.1.3.5
   GMP + H2O → Guanosine + phosphate  (cytosol)
   Genes: ECP030230814_RS02780

70. Guanosine ribohydrolase, EC 3.2.2.1
   Guanosine + H2O → Guanine + D-ribose  (cytosol)
   Genes: ECP030230814_RS12125 or ECP030230814_RS00120

71. guanosine kinase, EC 2.7.1.73
   ATP + Guanosine → ADP + GMP + H+  (cytosol)
   Genes: ECP030230814_RS02765

72. 5-Nucleotidase (XMP), EC 3.1.3.5
   H2O + Xanthosine 5-phosphate → phosphate + xanthosine  (cytosol)
   Genes: ECP030230814_RS02780

73. Xanthosine hydrolase, EC 3.2.2.8
   H2O + xanthosine → D-ribose + Xanthine  (cytosol)
   Genes: ECP030230814_RS12125 or ECP030230814_RS00120

Genes: ECP030230814_RS20440, 1116162.3.551_17.peg, ECP030230814_RS02750, ECP030230814_RS17195, ECP030230814_RS21185, ECP030230814_RS17090, 1116162.3.3012.peg, 1116162.3.4616.peg, ECP030230814_RS11180, ECP030230814_RS00245, ECP030230814_RS23485, ECP030230814_RS15335, ECP030230814_RS11635, ECP030230814_RS05580, ECP030230814_RS09250, ECP030230814_RS11630, ECP030230814_RS22710, ECP030230814_RS20335, ECP030230814_RS06790, ECP030230814_RS07455, ECP030230814_RS24515, 1116162.3.99.peg, 1116162.3.2768_17.peg, ECP030230814_RS12125, ECP030230814_RS00120, ECP030230814_RS02765, ECP030230814_RS21040, ECP030230814_RS01790, ECP030230814_RS15850, ECP030230814_RS15855, ECP030230814_RS15860, 1116162.3.2767_19.peg, ECP030230814_RS14020, 1116162.3.2779_16.peg, ECP030230814_RS02780, ECP030230814_RS15355, ECP030230814_RS20345, ECP030230814_RS12480, ECP030230814_RS14770, ECP030230814_RS14760, ECP030230814_RS14765, ECP030230814_RS12475, ECP030230814_RS23585, 1116162.3.3013_9.peg, 1116162.3.3014_10.peg, 1116162.3.3105_20.peg

Subsystem: Nucleotide interconversion